A KEGG organism pathway
Organism: Sulfolobus acidocaldarius DSM 639 (Prokaryotes > Archaea > Thermoproteota > Sulfolobus)
Projected from a reference pathway through KEGG orthologs, so not all of it need apply to this organism.

Reactions:
- D-Glucose 1-phosphate => dTDP-glucose. dTTP + D-Glucose 1-phosphate <=> Diphosphate + dTDP-glucose (R02328, EC 2.7.7.24). Catalysed by glucose-1-phosphate thymidylyltransferase: Saci_1703, Saci_2366; UDP-N-acetylglucosamine diphosphorylase / glucose-1-phosphate thymidylyltransferase / UDP-N-acetylgalactosamine diphosphorylase / glucosamine-1-phosphate N-acetyltransferase / galactosamine-1-phosphate N-acetyltransferase: Saci_0619.
- dTDP-glucose => dTDP-4-oxo-6-deoxy-D-glucose. dTDP-glucose <=> dTDP-4-oxo-6-deoxy-D-glucose + H2O (R06513, EC 4.2.1.46). Catalysed by dTDP-glucose 4,6-dehydratase: Saci_1704.

Name of this pathway: Acarbose and validamycin biosynthesis - Sulfolobus acidocaldarius DSM 639
KEGG pathway sai00525
Class: Metabolism > Biosynthesis of other secondary metabolites
